Pathway: Metabolic pathways - Burkholderia seminalis (part 2 of 10)
KEGG pathway bsem01100
Organism: Burkholderia seminalis (Prokaryotes > Bacteria > Betaproteobacteria > Burkholderia)
Derived from the reference map by orthology, which does not show that the pathway is active here.

Valine/isoleucine biosynthesis, pyruvate => valine / 2-oxobutanoate => isoleucine (module M00019, complete in this genome):
- Alternative to steps 2-3: (S)-2-Acetolactate => (R)-2,3-Dihydroxy-3-methylbutanoate. (R)-2,3-Dihydroxy-3-methylbutanoate + NADP+ <=> (S)-2-Acetolactate + NADPH + H+ (R04439, EC 1.1.1.86). Catalysed by ketol-acid reductoisomerase: WJ12_11460.
Step 4: (R)-2,3-Dihydroxy-3-methylbutanoate <=> 3-Methyl-2-oxobutanoic acid. (R)-2,3-Dihydroxy-3-methylbutanoate <=> 3-Methyl-2-oxobutanoic acid + H2O (R04441, EC 4.2.1.9). Catalysed by dihydroxy-acid dehydratase: WJ12_12380, WJ12_26155.
Step 5: 3-Methyl-2-oxobutanoic acid <=> L-Valine. L-Valine + 2-Oxoglutarate <=> 3-Methyl-2-oxobutanoic acid + L-Glutamate (R01214, EC 2.6.1.42). Catalysed by branched-chain amino acid aminotransferase: WJ12_13190, WJ12_27600.
Step 6: New starting compound: 2-Oxobutanoate <=> (S)-2-Aceto-2-hydroxybutanoate. Pyruvate + 2-Oxobutanoate <=> (S)-2-Aceto-2-hydroxybutanoate + CO2 (R08648, EC 2.2.1.6). Catalysed by acetolactate synthase I/II/III large subunit: WJ12_00720, WJ12_11470, WJ12_20020, WJ12_23510, WJ12_24080, WJ12_29355; acetolactate synthase I/III small subunit: WJ12_11465.
Step 7: (S)-2-Aceto-2-hydroxybutanoate <=> (R)-3-Hydroxy-3-methyl-2-oxopentanoate (R05069, EC 1.1.1.86). Catalysed by ketol-acid reductoisomerase: WJ12_11460.
Step 8: (R)-3-Hydroxy-3-methyl-2-oxopentanoate => (R)-2,3-Dihydroxy-3-methylpentanoate. (R)-2,3-Dihydroxy-3-methylpentanoate + NADP+ <=> (R)-3-Hydroxy-3-methyl-2-oxopentanoate + NADPH + H+ (R05068, EC 1.1.1.86). Catalysed by ketol-acid reductoisomerase: WJ12_11460.
Step 9: (R)-2,3-Dihydroxy-3-methylpentanoate <=> (S)-3-Methyl-2-oxopentanoic acid. (R)-2,3-Dihydroxy-3-methylpentanoate <=> (S)-3-Methyl-2-oxopentanoic acid + H2O (R05070, EC 4.2.1.9). Catalysed by dihydroxy-acid dehydratase: WJ12_12380, WJ12_26155.
Step 10: (S)-3-Methyl-2-oxopentanoic acid <=> L-Isoleucine. L-Isoleucine + 2-Oxoglutarate <=> (S)-3-Methyl-2-oxopentanoic acid + L-Glutamate (R02199, EC 2.6.1.42). Catalysed by branched-chain amino acid aminotransferase: WJ12_13190, WJ12_27600.

Heme biosynthesis, plants and bacteria, glutamate => heme (module M00121, complete in this genome):
Step 1: L-Glutamate <=> L-Glutamyl-tRNA(Glu). tRNA(Glu) + L-Glutamate + ATP <=> L-Glutamyl-tRNA(Glu) + Diphosphate + AMP (R05578, EC 6.1.1.17). Catalysed by glutamyl-tRNA synthetase: WJ12_10350.
Step 2: L-Glutamyl-tRNA(Glu) <=> (S)-4-Amino-5-oxopentanoate. L-Glutamyl-tRNA(Glu) + NADPH + H+ <=> (S)-4-Amino-5-oxopentanoate + tRNA(Glu) + NADP+ (R04109, EC 1.2.1.70). Catalysed by glutamyl-tRNA reductase: WJ12_02180.
Step 3: (S)-4-Amino-5-oxopentanoate <=> 5-Aminolevulinate. 5-Aminolevulinate <=> (S)-4-Amino-5-oxopentanoate (R02272, EC 5.4.3.8). Catalysed by glutamate-1-semialdehyde 2,1-aminomutase: WJ12_04390, WJ12_33770.
Step 4: 5-Aminolevulinate <=> Porphobilinogen. 2 5-Aminolevulinate <=> Porphobilinogen + 2 H2O (R00036, EC 4.2.1.24). Catalysed by porphobilinogen synthase: WJ12_01575.
Step 5: Porphobilinogen <=> Hydroxymethylbilane. 4 Porphobilinogen + H2O <=> Hydroxymethylbilane + 4 Ammonia (R00084, EC 2.5.1.61). Catalysed by hydroxymethylbilane synthase: WJ12_12195.
Step 6: Hydroxymethylbilane <=> Uroporphyrinogen III. Hydroxymethylbilane <=> Uroporphyrinogen III + H2O (R03165, EC 4.2.1.75). Catalysed by uroporphyrinogen III methyltransferase / synthase: WJ12_12190.
Step 7: Uroporphyrinogen III <=> Coproporphyrinogen III. Uroporphyrinogen III <=> Coproporphyrinogen III + 4 CO2 (R03197, EC 4.1.1.37). Catalysed by uroporphyrinogen decarboxylase: WJ12_00580.
Step 8: Coproporphyrinogen III <=> Protoporphyrinogen IX. Coproporphyrinogen III + Oxygen <=> Protoporphyrinogen IX + 2 CO2 + 2 H2O (R03220, EC 1.3.3.3). Catalysed by coproporphyrinogen III oxidase: WJ12_11630. Alternatively: Coproporphyrinogen III + 2 S-Adenosyl-L-methionine <=> Protoporphyrinogen IX + 2 CO2 + 2 L-Methionine + 2 5'-Deoxyadenosine (R06895, EC 1.3.98.3). Catalysed by oxygen-independent coproporphyrinogen III oxidase: WJ12_04180.
Step 9: Protoporphyrinogen IX <=> Protoporphyrin. Protoporphyrinogen IX + 3 Acceptor <=> Protoporphyrin + 3 Reduced acceptor (R12605, EC 1.3.99.-). Catalysed by protoporphyrinogen IX oxidase: WJ12_02910, WJ12_32975.
Step 10: Protoporphyrin <=> Heme. Protoporphyrin + Fe2+ <=> Heme + 2 H+ (R00310, EC 4.98.1.1). Catalysed by protoporphyrin/coproporphyrin ferrochelatase: WJ12_03335.

Glycolysis (Embden-Meyerhof pathway), glucose => pyruvate (module M00001, complete in this genome):
Step 1: alpha-D-Glucose <=> alpha-D-Glucose 6-phosphate. ATP + alpha-D-Glucose <=> ADP + alpha-D-Glucose 6-phosphate (R01786, EC 2.7.1.2). Catalysed by glucokinase: WJ12_04415.
Step 2: alpha-D-Glucose 6-phosphate <=> D-Fructose 6-phosphate. Reaction R13199 (WJ12_09605), as in step 9 of module M00004.
Step 3: D-Fructose 6-phosphate <=> D-Fructose 1,6-bisphosphate. ATP + D-Fructose 6-phosphate <=> ADP + D-Fructose 1,6-bisphosphate (R00756, EC 2.7.1.11). Catalysed by 6-phosphofructokinase 2: WJ12_16280.
Step 4: D-Fructose 1,6-bisphosphate <=> Glycerone phosphate + D-Glyceraldehyde 3-phosphate (R01068, EC 4.1.2.13). Catalysed by fructose-bisphosphate aldolase, class II: WJ12_13165.
Step 5: Glycerone phosphate <=> D-Glyceraldehyde 3-phosphate. D-Glyceraldehyde 3-phosphate <=> Glycerone phosphate (R01015, EC 5.3.1.1). Catalysed by triosephosphate isomerase (TIM): WJ12_11405.
Step 6: D-Glyceraldehyde 3-phosphate <=> 3-Phospho-D-glyceroyl phosphate. D-Glyceraldehyde 3-phosphate + Orthophosphate + NAD+ <=> 3-Phospho-D-glyceroyl phosphate + NADH + H+ (R01061, EC 1.2.1.12). Catalysed by glyceraldehyde 3-phosphate dehydrogenase (phosphorylating): gapA (WJ12_02815).
Step 7: 3-Phospho-D-glyceroyl phosphate <=> 3-Phospho-D-glycerate. ATP + 3-Phospho-D-glycerate <=> ADP + 3-Phospho-D-glyceroyl phosphate (R01512, EC 2.7.2.3). Catalysed by phosphoglycerate kinase: WJ12_13175.
Step 8: 3-Phospho-D-glycerate <=> 2-Phospho-D-glycerate. 2-Phospho-D-glycerate <=> 3-Phospho-D-glycerate (R01518, EC 5.4.2.11). Catalysed by 2,3-bisphosphoglycerate-dependent phosphoglycerate mutase: gpmA (WJ12_14355); 2,3-bisphosphoglycerate-dependent phosphoglycerate mutase: WJ12_03050.
Step 9: 2-Phospho-D-glycerate <=> Phosphoenolpyruvate. 2-Phospho-D-glycerate <=> Phosphoenolpyruvate + H2O (R00658, EC 4.2.1.11). Catalysed by enolase 1/2/3: eno (WJ12_10625).
Step 10: Phosphoenolpyruvate <=> Pyruvate. ATP + Pyruvate <=> ADP + Phosphoenolpyruvate (R00200, EC 2.7.1.40). Catalysed by pyruvate kinase: WJ12_13170.

Lysine biosynthesis, succinyl-DAP pathway, aspartate => lysine (module M00016, complete in this genome):
Step 1: L-Aspartate <=> 4-Phospho-L-aspartate. ATP + L-Aspartate <=> ADP + 4-Phospho-L-aspartate (R00480, EC 2.7.2.4). Catalysed by aspartate kinase: WJ12_10465.
Step 2: 4-Phospho-L-aspartate <=> L-Aspartate 4-semialdehyde. L-Aspartate 4-semialdehyde + Orthophosphate + NADP+ <=> 4-Phospho-L-aspartate + NADPH + H+ (R02291, EC 1.2.1.11). Catalysed by aspartate-semialdehyde dehydrogenase: WJ12_25210.
Step 3: L-Aspartate 4-semialdehyde <=> (2S,4S)-4-Hydroxy-2,3,4,5-tetrahydrodipicolinate. L-Aspartate 4-semialdehyde + Pyruvate <=> (2S,4S)-4-Hydroxy-2,3,4,5-tetrahydrodipicolinate + H2O (R10147, EC 4.3.3.7). Catalysed by 4-hydroxy-tetrahydrodipicolinate synthase: WJ12_10565, WJ12_14800, WJ12_19300.
Step 4: (2S,4S)-4-Hydroxy-2,3,4,5-tetrahydrodipicolinate <=> 2,3,4,5-Tetrahydrodipicolinate. 2,3,4,5-Tetrahydrodipicolinate + NAD+ + H2O <=> (2S,4S)-4-Hydroxy-2,3,4,5-tetrahydrodipicolinate + NADH + H+ (R04198, EC 1.17.1.8). Catalysed by 4-hydroxy-tetrahydrodipicolinate reductase: WJ12_02875, WJ12_30070. Alternatively: 2,3,4,5-Tetrahydrodipicolinate + NADP+ + H2O <=> (2S,4S)-4-Hydroxy-2,3,4,5-tetrahydrodipicolinate + NADPH + H+ (R04199, EC 1.17.1.8). Catalysed by 4-hydroxy-tetrahydrodipicolinate reductase: WJ12_02875, WJ12_30070.
Step 5: 2,3,4,5-Tetrahydrodipicolinate <=> N-Succinyl-2-L-amino-6-oxoheptanedioate. Succinyl-CoA + 2,3,4,5-Tetrahydrodipicolinate + H2O <=> CoA + N-Succinyl-2-L-amino-6-oxoheptanedioate (R04365, EC 2.3.1.117). Catalysed by 2,3,4,5-tetrahydropyridine-2,6-dicarboxylate N-succinyltransferase: WJ12_10185.
Step 6: N-Succinyl-2-L-amino-6-oxoheptanedioate <=> N-Succinyl-LL-2,6-diaminoheptanedioate. N-Succinyl-LL-2,6-diaminoheptanedioate + 2-Oxoglutarate <=> N-Succinyl-2-L-amino-6-oxoheptanedioate + L-Glutamate (R04475, EC 2.6.1.17). Catalysed by acetylornithine/N-succinyldiaminopimelate aminotransferase: argD (WJ12_12525); N-succinyldiaminopimelate aminotransferase: WJ12_10180.
Step 7: N-Succinyl-LL-2,6-diaminoheptanedioate <=> LL-2,6-Diaminoheptanedioate. N-Succinyl-LL-2,6-diaminoheptanedioate + H2O <=> Succinate + LL-2,6-Diaminoheptanedioate (R02734, EC 3.5.1.18). Catalysed by succinyl-diaminopimelate desuccinylase: WJ12_10195.
Step 8: LL-2,6-Diaminoheptanedioate <=> meso-2,6-Diaminoheptanedioate (R02735, EC 5.1.1.7). Catalysed by diaminopimelate epimerase: WJ12_15455, WJ12_33645.
Step 9: meso-2,6-Diaminoheptanedioate <=> L-Lysine. meso-2,6-Diaminoheptanedioate <=> L-Lysine + CO2 (R00451, EC 4.1.1.20). Catalysed by diaminopimelate decarboxylase: WJ12_30445.

Cobalamin biosynthesis, cobyrinate a,c-diamide => cobalamin (module M00122, complete in this genome):
Step 1: Cob(II)yrinate a,c diamide <=> Adenosyl cobyrinate a,c diamide. 2 ATP + 2 Cob(II)yrinate a,c diamide + [Reduced NADPH---hemoprotein reductase] <=> 2 Triphosphate + 2 Adenosyl cobyrinate a,c diamide + [Oxidized NADPH---hemoprotein reductase] (R12184, EC 2.5.1.17). Catalysed by cob(I)alamin adenosyltransferase: WJ12_03285; cob(I)alamin adenosyltransferase: WJ12_08180.
Step 2: Adenosyl cobyrinate a,c diamide <=> Adenosyl cobyrinate hexaamide. Adenosyl cobyrinate a,c diamide + 4 L-Glutamine + 4 ATP + 4 H2O <=> Adenosyl cobyrinate hexaamide + 4 L-Glutamate + 4 Orthophosphate + 4 ADP (R05225, EC 6.3.5.10). Catalysed by adenosylcobyric acid synthase: WJ12_12300.
Step 3: Adenosyl cobyrinate hexaamide <=> Adenosyl cobinamide. ATP + Adenosyl cobyrinate hexaamide + (R)-1-Aminopropan-2-ol <=> ADP + Orthophosphate + Adenosyl cobinamide (R07302, EC 6.3.1.10). Catalysed by cobalamin biosynthesis protein CobC: WJ12_12315; adenosylcobinamide-phosphate synthase: WJ12_04995, WJ12_12310.
Step 4: Adenosyl cobinamide <=> Adenosyl cobinamide phosphate. Adenosyl cobinamide + ATP <=> Adenosyl cobinamide phosphate + ADP (R05221, EC 2.7.1.156). Catalysed by adenosylcobinamide kinase / adenosylcobinamide-phosphate guanylyltransferase: WJ12_12305. Alternatively: Adenosyl cobinamide + GTP <=> Adenosyl cobinamide phosphate + GDP (R06558, EC 2.7.1.156). Catalysed by adenosylcobinamide kinase / adenosylcobinamide-phosphate guanylyltransferase: WJ12_12305.
- Alternative to steps 3-4: Adenosyl cobyrinate hexaamide <=> Adenosyl cobinamide phosphate. Adenosyl cobyrinate hexaamide + D-1-Aminopropan-2-ol O-phosphate + ATP <=> Adenosyl cobinamide phosphate + ADP + Orthophosphate (R06529, EC 6.3.1.10). Catalysed by cobalamin biosynthesis protein CobC: WJ12_12315; adenosylcobinamide-phosphate synthase: WJ12_04995, WJ12_12310.
Step 5: Adenosyl cobinamide phosphate <=> Adenosine-GDP-cobinamide. Adenosyl cobinamide phosphate + GTP <=> Adenosine-GDP-cobinamide + Diphosphate (R05222, EC 2.7.7.62). Catalysed by adenosylcobinamide kinase / adenosylcobinamide-phosphate guanylyltransferase: WJ12_12305.
Step 6: New starting compound: Dimethylbenzimidazole <=> N1-(5-Phospho-alpha-D-ribosyl)-5,6-dimethylbenzimidazole. Nicotinate D-ribonucleotide + Dimethylbenzimidazole <=> Nicotinate + N1-(5-Phospho-alpha-D-ribosyl)-5,6-dimethylbenzimidazole + H+ (R04148, EC 2.4.2.21). Catalysed by nicotinate-nucleotide--dimethylbenzimidazole phosphoribosyltransferase: WJ12_12335.
Step 7: N1-(5-Phospho-alpha-D-ribosyl)-5,6-dimethylbenzimidazole <=> alpha-Ribazole. N1-(5-Phospho-alpha-D-ribosyl)-5,6-dimethylbenzimidazole + H2O <=> alpha-Ribazole + Orthophosphate (R04594, EC 3.1.3.73). Catalysed by alpha-ribazole phosphatase: WJ12_12325.
Step 8: Adenosine-GDP-cobinamide + alpha-Ribazole <=> Cobamide coenzyme. Cobamide coenzyme + GMP <=> Adenosine-GDP-cobinamide + alpha-Ribazole (R05223, EC 2.7.8.26). Catalysed by adenosylcobinamide-GDP ribazoletransferase: WJ12_12330.

Methylcitrate cycle (module M00982, complete in this genome):
Step 1: Oxaloacetate + Propanoyl-CoA <=> 2-Methylcitrate. 2-Methylcitrate + CoA <=> Propanoyl-CoA + Oxaloacetate + H2O (R00931, EC 2.3.3.5). Catalysed by 2-methylcitrate synthase: WJ12_33420.
Step 2: 2-Methylcitrate <=> 2-Methyl-trans-aconitate. 2-Methylcitrate <=> 2-Methyl-trans-aconitate + H2O (R11263, EC 4.2.1.117). Catalysed by 2-methylcitrate dehydratase (2-methyl-trans-aconitate forming): WJ12_33415.
Step 3: 2-Methyl-trans-aconitate <=> (Z)-But-2-ene-1,2,3-tricarboxylate (R11264, EC 5.3.3.-). Catalysed by 2-methylaconitate isomerase: WJ12_33410.
- Alternative to steps 2-3: 2-Methylcitrate <=> (Z)-But-2-ene-1,2,3-tricarboxylate. 2-Methylcitrate <=> (Z)-But-2-ene-1,2,3-tricarboxylate + H2O (R04424, EC 4.2.1.79). Catalysed by 2-methylcitrate dehydratase: prpD (WJ12_25050).
Step 4: (Z)-But-2-ene-1,2,3-tricarboxylate <=> (2S,3R)-3-Hydroxybutane-1,2,3-tricarboxylate. (2S,3R)-3-Hydroxybutane-1,2,3-tricarboxylate <=> (Z)-But-2-ene-1,2,3-tricarboxylate + H2O (R04425, EC 4.2.1.99). Catalysed by aconitate hydratase 2 / 2-methylisocitrate dehydratase: WJ12_29310; aconitate hydratase A / 2-methylisocitrate dehydratase: acnA.
Step 5: (2S,3R)-3-Hydroxybutane-1,2,3-tricarboxylate <=> Succinate. (2S,3R)-3-Hydroxybutane-1,2,3-tricarboxylate <=> Pyruvate + Succinate (R00409, EC 4.1.3.30). Catalysed by isocitrate/methylisocitrate lyase: WJ12_10275, WJ12_27935; methylisocitrate lyase: prpB (WJ12_33425).
Step 6: Succinate <=> Fumarate. Reaction R02164 (WJ12_25085, sdhB, WJ12_25075, WJ12_25080), as in step 8 of module M00009.
Step 7: Fumarate <=> (S)-Malate. Reaction R01082 (WJ12_11100, WJ12_05070), as in step 9 of module M00009.
Step 8: (S)-Malate <=> Oxaloacetate. Reaction R00342 (WJ12_25065), as in step 10 of module M00009. Alternatively: Reaction R00361 (WJ12_21355), as in step 10 of module M00009.

Riboflavin biosynthesis, plants and bacteria, GTP => riboflavin/FMN/FAD (module M00125, complete in this genome):
Step 1: GTP <=> 2,5-Diamino-6-(5-phospho-D-ribosylamino)pyrimidin-4(3H)-one. GTP + 4 H2O <=> Formate + 2,5-Diamino-6-(5-phospho-D-ribosylamino)pyrimidin-4(3H)-one + 2 Orthophosphate (R00425, EC 3.5.4.25). Catalysed by GTP cyclohydrolase II: WJ12_29500; 3,4-dihydroxy 2-butanone 4-phosphate synthase / GTP cyclohydrolase II: WJ12_04340.
Step 2: 2,5-Diamino-6-(5-phospho-D-ribosylamino)pyrimidin-4(3H)-one <=> 5-Amino-6-(5'-phosphoribosylamino)uracil. 2,5-Diamino-6-(5-phospho-D-ribosylamino)pyrimidin-4(3H)-one + H2O <=> 5-Amino-6-(5'-phosphoribosylamino)uracil + Ammonia (R03459, EC 3.5.4.26). Catalysed by diaminohydroxyphosphoribosylaminopyrimidine deaminase / 5-amino-6-(5-phosphoribosylamino)uracil reductase: WJ12_04385.
Step 3: 5-Amino-6-(5'-phosphoribosylamino)uracil <=> 5-Amino-6-(5'-phospho-D-ribitylamino)uracil. 5-Amino-6-(5'-phospho-D-ribitylamino)uracil + NADP+ <=> 5-Amino-6-(5'-phosphoribosylamino)uracil + NADPH + H+ (R03458, EC 1.1.1.193). Catalysed by diaminohydroxyphosphoribosylaminopyrimidine deaminase / 5-amino-6-(5-phosphoribosylamino)uracil reductase: WJ12_04385.
Step 4: 5-Amino-6-(5'-phospho-D-ribitylamino)uracil <=> 5-Amino-6-(1-D-ribitylamino)uracil. 5-Amino-6-(5'-phospho-D-ribitylamino)uracil + H2O <=> 5-Amino-6-(1-D-ribitylamino)uracil + Orthophosphate (R07280, EC 3.1.3.104). Catalysed by FMN hydrolase / 5-amino-6-(5-phospho-D-ribitylamino)uracil phosphatase: WJ12_22965.
Step 5: New starting compound: D-Ribulose 5-phosphate <=> L-3,4-Dihydroxybutan-2-one 4-phosphate. D-Ribulose 5-phosphate <=> L-3,4-Dihydroxybutan-2-one 4-phosphate + Formate (R07281, EC 4.1.99.12). Catalysed by 3,4-dihydroxy 2-butanone 4-phosphate synthase: WJ12_13460; 3,4-dihydroxy 2-butanone 4-phosphate synthase / GTP cyclohydrolase II: WJ12_04340.
Step 6: 5-Amino-6-(1-D-ribitylamino)uracil + L-3,4-Dihydroxybutan-2-one 4-phosphate <=> 6,7-Dimethyl-8-(D-ribityl)lumazine. 5-Amino-6-(1-D-ribitylamino)uracil + L-3,4-Dihydroxybutan-2-one 4-phosphate <=> 6,7-Dimethyl-8-(D-ribityl)lumazine + 2 H2O + Orthophosphate (R04457, EC 2.5.1.78). Catalysed by 6,7-dimethyl-8-ribityllumazine synthase: WJ12_04335.
Step 7: 6,7-Dimethyl-8-(D-ribityl)lumazine <=> Riboflavin. 2 6,7-Dimethyl-8-(D-ribityl)lumazine <=> Riboflavin + 5-Amino-6-(1-D-ribitylamino)uracil (R00066, EC 2.5.1.9). Catalysed by riboflavin synthase: WJ12_04380, WJ12_24135.
Step 8: Riboflavin <=> FMN. ATP + Riboflavin <=> ADP + FMN (R00549, EC 2.7.1.26). Catalysed by riboflavin kinase / FMN adenylyltransferase: WJ12_12625.
Step 9: FMN <=> FAD. ATP + FMN <=> Diphosphate + FAD (R00161, EC 2.7.7.2). Catalysed by riboflavin kinase / FMN adenylyltransferase: WJ12_12625.

Histidine biosynthesis, PRPP => histidine (module M00026, complete in this genome):
Step 1: 5-Phospho-alpha-D-ribose 1-diphosphate <=> 1-(5-Phospho-D-ribosyl)-ATP. 1-(5-Phospho-D-ribosyl)-ATP + Diphosphate <=> ATP + 5-Phospho-alpha-D-ribose 1-diphosphate (R01071, EC 2.4.2.17). Catalysed by ATP phosphoribosyltransferase: hisG (WJ12_01805); ATP phosphoribosyltransferase regulatory subunit: hisZ (WJ12_09035).
Step 2: 1-(5-Phospho-D-ribosyl)-ATP <=> Phosphoribosyl-AMP. 1-(5-Phospho-D-ribosyl)-ATP + H2O <=> Phosphoribosyl-AMP + Diphosphate (R04035, EC 3.6.1.31). Catalysed by phosphoribosyl-ATP pyrophosphohydrolase: WJ12_01850.
Step 3: Phosphoribosyl-AMP <=> 5-(5-Phospho-D-ribosylaminoformimino)-1-(5-phosphoribosyl)-imidazole-4-carboxamide. Phosphoribosyl-AMP + H2O <=> 5-(5-Phospho-D-ribosylaminoformimino)-1-(5-phosphoribosyl)-imidazole-4-carboxamide (R04037, EC 3.5.4.19). Catalysed by phosphoribosyl-AMP cyclohydrolase: WJ12_01845.
Step 4: 5-(5-Phospho-D-ribosylaminoformimino)-1-(5-phosphoribosyl)-imidazole-4-carboxamide <=> N-(5'-Phospho-D-1'-ribulosylformimino)-5-amino-1-(5''-phospho-D-ribosyl)-4-imidazolecarboxamide (R04640, EC 5.3.1.16). Catalysed by phosphoribosylformimino-5-aminoimidazole carboxamide ribotide isomerase: WJ12_01835.
Step 5: N-(5'-Phospho-D-1'-ribulosylformimino)-5-amino-1-(5''-phospho-D-ribosyl)-4-imidazolecarboxamide <=> D-erythro-1-(Imidazol-4-yl)glycerol 3-phosphate. N-(5'-Phospho-D-1'-ribulosylformimino)-5-amino-1-(5''-phospho-D-ribosyl)-4-imidazolecarboxamide + L-Glutamine <=> D-erythro-1-(Imidazol-4-yl)glycerol 3-phosphate + 1-(5'-Phosphoribosyl)-5-amino-4-imidazolecarboxamide + L-Glutamate (R04558, EC 4.3.2.10). Catalysed by imidazole glycerol-phosphate synthase subunit HisF: WJ12_01840; imidazole glycerol-phosphate synthase subunit HisH: hisH (WJ12_01830).
Step 6: D-erythro-1-(Imidazol-4-yl)glycerol 3-phosphate <=> 3-(Imidazol-4-yl)-2-oxopropyl phosphate. D-erythro-1-(Imidazol-4-yl)glycerol 3-phosphate <=> 3-(Imidazol-4-yl)-2-oxopropyl phosphate + H2O (R03457, EC 4.2.1.19). Catalysed by imidazoleglycerol-phosphate dehydratase: WJ12_01820.
Step 7: 3-(Imidazol-4-yl)-2-oxopropyl phosphate <=> L-Histidinol phosphate. L-Histidinol phosphate + 2-Oxoglutarate <=> 3-(Imidazol-4-yl)-2-oxopropyl phosphate + L-Glutamate (R03243, EC 2.6.1.9). Catalysed by histidinol-phosphate aminotransferase: WJ12_01815, WJ12_14095, WJ12_19750.
Step 8: L-Histidinol phosphate <=> L-Histidinol. Reaction R03013. No gene is listed for this step.
Step 9: L-Histidinol <=> L-Histidinal. L-Histidinol + NAD+ <=> L-Histidinal + NADH + H+ (R03012, EC 1.1.1.23). Catalysed by histidinol dehydrogenase: WJ12_01810.
Step 10: L-Histidinal <=> L-Histidine. L-Histidinal + H2O + NAD+ <=> L-Histidine + NADH + H+ (R01163, EC 1.1.1.23). Catalysed by histidinol dehydrogenase: WJ12_01810.

Leucine degradation, leucine => acetoacetate + acetyl-CoA (module M00036, complete in this genome):
Step 1: L-Leucine <=> 4-Methyl-2-oxopentanoate. L-Leucine + 2-Oxoglutarate <=> 4-Methyl-2-oxopentanoate + L-Glutamate (R01090, EC 2.6.1.42). Catalysed by branched-chain amino acid aminotransferase: WJ12_13190, WJ12_27600.
Step 2: 4-Methyl-2-oxopentanoate + Enzyme N6-(lipoyl)lysine => [Dihydrolipoyllysine-residue (2-methylpropanoyl)transferase] S-(3-methylbutanoyl)dihydrolipoyllysine. 4-Methyl-2-oxopentanoate + Thiamin diphosphate <=> 3-Methyl-1-hydroxybutyl-ThPP + CO2 (R07601, EC 1.2.4.4). Catalysed by 2-oxoisovalerate dehydrogenase E1 component subunit alpha: WJ12_06065; 2-oxoisovalerate dehydrogenase E1 component subunit beta: WJ12_06070. Then: 3-Methyl-1-hydroxybutyl-ThPP + Enzyme N6-(lipoyl)lysine <=> [Dihydrolipoyllysine-residue (2-methylpropanoyl)transferase] S-(3-methylbutanoyl)dihydrolipoyllysine + Thiamin diphosphate (R07602, EC 1.2.4.4). Catalysed by 2-oxoisovalerate dehydrogenase E1 component subunit alpha: WJ12_06065; 2-oxoisovalerate dehydrogenase E1 component subunit beta: WJ12_06070.
Step 3: [Dihydrolipoyllysine-residue (2-methylpropanoyl)transferase] S-(3-methylbutanoyl)dihydrolipoyllysine <=> 3-Methylbutanoyl-CoA + Enzyme N6-(dihydrolipoyl)lysine. 3-Methylbutanoyl-CoA + Enzyme N6-(dihydrolipoyl)lysine <=> CoA + [Dihydrolipoyllysine-residue (2-methylpropanoyl)transferase] S-(3-methylbutanoyl)dihydrolipoyllysine (R04097, EC 2.3.1.168). Catalysed by 2-oxoisovalerate dehydrogenase E2 component (dihydrolipoyl transacylase): WJ12_06075.
Step 4: Enzyme N6-(dihydrolipoyl)lysine <=> Enzyme N6-(lipoyl)lysine. Reaction R07618 (WJ12_06080, WJ12_07445, WJ12_10760), as in step 6 of module M00009.
Step 5: From the product of step 3: 3-Methylbutanoyl-CoA <=> 3-Methylcrotonyl-CoA. 3-Methylbutanoyl-CoA + FAD <=> 3-Methylcrotonyl-CoA + FADH2 (R04095, EC 1.3.8.4, 1.3.8.7). Catalysed by acyl-CoA dehydrogenase: WJ12_08250, WJ12_21145, WJ12_26530; isovaleryl-CoA dehydrogenase: WJ12_32205.
Step 6: 3-Methylcrotonyl-CoA <=> 3-Methylglutaconyl-CoA. ATP + 3-Methylcrotonyl-CoA + HCO3- <=> ADP + Orthophosphate + 3-Methylglutaconyl-CoA (R04138, EC 6.4.1.4). Catalysed by 3-methylcrotonyl-CoA carboxylase alpha subunit: WJ12_32190; 3-methylcrotonyl-CoA carboxylase beta subunit: WJ12_32200.
Step 7: 3-Methylglutaconyl-CoA <=> (S)-3-Hydroxy-3-methylglutaryl-CoA. (S)-3-Hydroxy-3-methylglutaryl-CoA <=> 3-Methylglutaconyl-CoA + H2O (R02085, EC 4.2.1.18). Catalysed by methylglutaconyl-CoA hydratase: WJ12_28455, WJ12_32195.
Step 8: (S)-3-Hydroxy-3-methylglutaryl-CoA <=> Acetoacetate. (S)-3-Hydroxy-3-methylglutaryl-CoA <=> Acetyl-CoA + Acetoacetate (R01360, EC 4.1.3.4). Catalysed by hydroxymethylglutaryl-CoA lyase: WJ12_08385, WJ12_14850, WJ12_33210.

Gluconeogenesis, oxaloacetate => fructose-6P (module M00003, complete in this genome):
Step 1: Oxaloacetate <=> Phosphoenolpyruvate. GTP + Oxaloacetate <=> GDP + Phosphoenolpyruvate + CO2 (R00431, EC 4.1.1.32). Catalysed by phosphoenolpyruvate carboxykinase (GTP): WJ12_27925. Alternatively: ITP + Oxaloacetate <=> IDP + Phosphoenolpyruvate + CO2 (R00726, EC 4.1.1.32). Catalysed by phosphoenolpyruvate carboxykinase (GTP): WJ12_27925.
Step 2: Phosphoenolpyruvate <=> 2-Phospho-D-glycerate. Reaction R00658 (eno), as in step 9 of module M00001.
Step 3: 2-Phospho-D-glycerate <=> 3-Phospho-D-glycerate. Reaction R01518 (gpmA, WJ12_03050), as in step 8 of module M00001.
Step 4: 3-Phospho-D-glycerate <=> 3-Phospho-D-glyceroyl phosphate. Reaction R01512 (WJ12_13175), as in step 7 of module M00001.
Step 5: 3-Phospho-D-glyceroyl phosphate <=> D-Glyceraldehyde 3-phosphate. Reaction R01061 (gapA), as in step 6 of module M00001.
Step 6: D-Glyceraldehyde 3-phosphate <=> Glycerone phosphate. Reaction R01015 (WJ12_11405), as in step 5 of module M00001.
Step 7: Glycerone phosphate + D-Glyceraldehyde 3-phosphate <=> D-Fructose 1,6-bisphosphate. Reaction R01068 (WJ12_13165), as in step 4 of module M00001.
Step 8: D-Fructose 1,6-bisphosphate <=> D-Fructose 6-phosphate. D-Fructose 1,6-bisphosphate + H2O <=> D-Fructose 6-phosphate + Orthophosphate (R00762, EC 3.1.3.11). Catalysed by fructose-1,6-bisphosphatase I: WJ12_04685.

Ubiquinone biosynthesis, prokaryotes, chorismate (+ polyprenyl-PP) => ubiquinol (module M00117, complete in this genome):
Step 1: Chorismate <=> 4-Hydroxybenzoate. 4-Hydroxybenzoate + Pyruvate <=> Chorismate (R01302, EC 4.1.3.40). Catalysed by chorismate lyase: WJ12_11870; chorismate lyase / 3-hydroxybenzoate synthase: WJ12_13795.
Step 2: 4-Hydroxybenzoate + all-trans-Polyprenyl diphosphate <=> 4-Hydroxy-3-polyprenylbenzoate. all-trans-Polyprenyl diphosphate + 4-Hydroxybenzoate <=> 4-Hydroxy-3-polyprenylbenzoate + Diphosphate (R05000, EC 2.5.1.39). Catalysed by 4-hydroxybenzoate polyprenyltransferase: WJ12_03250.
Step 3: 4-Hydroxy-3-polyprenylbenzoate <=> 2-Polyprenylphenol. 2-Polyprenylphenol + CO2 <=> 4-Hydroxy-3-polyprenylbenzoate (R04985, EC 4.1.1.98). Catalysed by 4-hydroxy-3-polyprenylbenzoate decarboxylase: WJ12_04315; flavin prenyltransferase: WJ12_02160.
Step 4: 2-Polyprenylphenol <=> 2-Polyprenyl-6-hydroxyphenol. 2-Polyprenylphenol + NADPH + H+ + Oxygen <=> 2-Polyprenyl-6-hydroxyphenol + NADP+ + H2O (R08768, EC 1.14.13.240). Catalysed by 2-polyprenylphenol 6-hydroxylase: WJ12_02245.
Step 5: 2-Polyprenyl-6-hydroxyphenol <=> 2-Polyprenyl-6-methoxyphenol. 2-Polyprenyl-6-hydroxyphenol + S-Adenosyl-L-methionine <=> 2-Polyprenyl-6-methoxyphenol + S-Adenosyl-L-homocysteine (R08769, EC 2.1.1.222). Catalysed by 2-polyprenyl-6-hydroxyphenyl methylase / 3-demethylubiquinone-9 3-methyltransferase: WJ12_04810.
Step 6: 2-Polyprenyl-6-methoxyphenol <=> 2-Methoxy-6-all-trans-polyprenyl-1,4-benzoquinol. 2-Polyprenyl-6-methoxyphenol + Oxygen <=> 2-Methoxy-6-all-trans-polyprenyl-1,4-benzoquinol + H2O (R12658, EC 1.14.13.-). Catalysed by 2-octaprenyl-6-methoxyphenol hydroxylase: WJ12_03095.
Step 7: 2-Methoxy-6-all-trans-polyprenyl-1,4-benzoquinol <=> 5-Methoxy-2-methyl-3-(all-trans-polyprenyl)benzene-1,4-diol. S-Adenosyl-L-methionine + 2-Methoxy-6-all-trans-polyprenyl-1,4-benzoquinol <=> S-Adenosyl-L-homocysteine + 5-Methoxy-2-methyl-3-(all-trans-polyprenyl)benzene-1,4-diol (R09737, EC 2.1.1.201). Catalysed by demethylmenaquinone methyltransferase / 2-methoxy-6-polyprenyl-1,4-benzoquinol methylase: WJ12_13670.
Step 8: 5-Methoxy-2-methyl-3-(all-trans-polyprenyl)benzene-1,4-diol <=> 3-Demethylubiquinol. 5-Methoxy-2-methyl-3-(all-trans-polyprenyl)benzene-1,4-diol + Reduced acceptor + Oxygen <=> 3-Demethylubiquinol + Acceptor + H2O (R12067, EC 1.14.99.60). Catalysed by 3-demethoxyubiquinol 3-hydroxylase: WJ12_02385.
Step 9: 3-Demethylubiquinol <=> Ubiquinol. S-Adenosyl-L-methionine + 3-Demethylubiquinol <=> S-Adenosyl-L-homocysteine + Ubiquinol (R12657, EC 2.1.1.64). Catalysed by 2-polyprenyl-6-hydroxyphenyl methylase / 3-demethylubiquinone-9 3-methyltransferase: WJ12_04810.

Deoxyribonucleotide biosynthesis, ADP/GDP/CDP/UDP => dATP/dGTP/dCTP/dUTP (module M00053, complete in this genome):
Step 1: ADP <=> dADP. dADP + Thioredoxin disulfide + H2O <=> Thioredoxin + ADP (R02017, EC 1.17.4.1). Catalysed by ribonucleoside-diphosphate reductase alpha chain: WJ12_02605, WJ12_16275; ribonucleoside-diphosphate reductase beta chain: WJ12_02610.
Step 2: dADP <=> dATP. ATP + dADP <=> ADP + dATP (R01137, EC 2.7.4.6). Catalysed by nucleoside-diphosphate kinase: WJ12_09100.
Step 3: New starting compound: GDP <=> dGDP. dGDP + Thioredoxin disulfide + H2O <=> GDP + Thioredoxin (R02019, EC 1.17.4.1). Catalysed by ribonucleoside-diphosphate reductase alpha chain: WJ12_02605, WJ12_16275; ribonucleoside-diphosphate reductase beta chain: WJ12_02610.
Step 4: dGDP <=> dGTP. ATP + dGDP <=> ADP + dGTP (R01857, EC 2.7.4.6). Catalysed by nucleoside-diphosphate kinase: WJ12_09100.
Step 5: New starting compound: CDP <=> dCDP. dCDP + Thioredoxin disulfide + H2O <=> Thioredoxin + CDP (R02024, EC 1.17.4.1). Catalysed by ribonucleoside-diphosphate reductase alpha chain: WJ12_02605, WJ12_16275; ribonucleoside-diphosphate reductase beta chain: WJ12_02610.
Step 6: dCDP <=> dCTP. ATP + dCDP <=> ADP + dCTP (R02326, EC 2.7.4.6). Catalysed by nucleoside-diphosphate kinase: WJ12_09100.
Step 7: New starting compound: UDP <=> dUDP. dUDP + Thioredoxin disulfide + H2O <=> Thioredoxin + UDP (R02018, EC 1.17.4.1). Catalysed by ribonucleoside-diphosphate reductase alpha chain: WJ12_02605, WJ12_16275; ribonucleoside-diphosphate reductase beta chain: WJ12_02610.
Step 8: dUDP <=> dUTP. ATP + dUDP <=> ADP + dUTP (R02331, EC 2.7.4.6). Catalysed by nucleoside-diphosphate kinase: WJ12_09100.

NAD biosynthesis, aspartate => quinolinate => NAD (module M00115, complete in this genome):
Step 1: L-Aspartate <=> Iminoaspartate. L-Aspartate + Oxygen <=> Iminoaspartate + Hydrogen peroxide (R00481, EC 1.4.3.16). Catalysed by L-aspartate oxidase: WJ12_12590. Alternatively: L-Aspartate + NAD+ <=> Iminoaspartate + NADH + H+ (R07410, EC 1.4.1.21). Catalysed by aspartate dehydrogenase: WJ12_29350. Alternatively: L-Aspartate + NADP+ <=> Iminoaspartate + NADPH + H+ (R07407, EC 1.4.1.21). Catalysed by aspartate dehydrogenase: WJ12_29350.
Step 2: Iminoaspartate <=> Quinolinate. Quinolinate + 2 H2O + Orthophosphate <=> Iminoaspartate + Glycerone phosphate (R04292, EC 2.5.1.72). Catalysed by quinolinate synthase: WJ12_12600.
Step 3: Quinolinate <=> Nicotinate D-ribonucleotide. Nicotinate D-ribonucleotide + Diphosphate + CO2 <=> Quinolinate + 5-Phospho-alpha-D-ribose 1-diphosphate (R03348, EC 2.4.2.19). Catalysed by nicotinate-nucleotide pyrophosphorylase (carboxylating): WJ12_12595.
Step 4: Nicotinate D-ribonucleotide <=> Deamino-NAD+. ATP + Nicotinate D-ribonucleotide <=> Diphosphate + Deamino-NAD+ (R03005, EC 2.7.7.1, 2.7.7.18). Catalysed by nicotinate-nucleotide adenylyltransferase: WJ12_11635; bifunctional NMN adenylyltransferase/nudix hydrolase: WJ12_30475.
Step 5: Deamino-NAD+ <=> NAD+. ATP + Deamino-NAD+ + Ammonia <=> AMP + Diphosphate + NAD+ (R00189, EC 6.3.1.5). Catalysed by NAD+ synthase: WJ12_32410. Alternatively: ATP + Deamino-NAD+ + L-Glutamine + H2O <=> AMP + Diphosphate + NAD+ + L-Glutamate (R00257, EC 6.3.5.1). Catalysed by NAD+ synthase (glutamine-hydrolysing): WJ12_12130.

Benzoate degradation, benzoate => catechol / methylbenzoate => methylcatechol (module M00551, complete in this genome):
Step 1: Benzoate <=> (1R,6S)-1,6-Dihydroxycyclohexa-2,4-diene-1-carboxylate. Benzoate + NADH + H+ + Oxygen <=> (1R,6S)-1,6-Dihydroxycyclohexa-2,4-diene-1-carboxylate + NAD+ (R05621, EC 1.14.12.10). Catalysed by benzoate/toluate 1,2-dioxygenase subunit alpha: WJ12_16760; benzoate/toluate 1,2-dioxygenase subunit beta: WJ12_16755; benzoate/toluate 1,2-dioxygenase reductase component: WJ12_16750.
Step 2: (1R,6S)-1,6-Dihydroxycyclohexa-2,4-diene-1-carboxylate <=> Catechol. (1R,6S)-1,6-Dihydroxycyclohexa-2,4-diene-1-carboxylate + NAD+ <=> Catechol + NADH + CO2 + H+ (R00813, EC 1.3.1.25). Catalysed by dihydroxycyclohexadiene carboxylate dehydrogenase: benD (WJ12_16745).
Step 3: New starting compound: Toluate <=> cis-1,2-Dihydroxy-4-methylcyclohexa-3,5-diene-1-carboxylate. Toluate + Oxygen + NADH + H+ <=> cis-1,2-Dihydroxy-4-methylcyclohexa-3,5-diene-1-carboxylate + NAD+ (R05290, EC 1.14.12.-). Catalysed by benzoate/toluate 1,2-dioxygenase subunit alpha: WJ12_16760; benzoate/toluate 1,2-dioxygenase subunit beta: WJ12_16755; benzoate/toluate 1,2-dioxygenase reductase component: WJ12_16750.
Step 4: cis-1,2-Dihydroxy-4-methylcyclohexa-3,5-diene-1-carboxylate <=> 4-Methylcatechol. cis-1,2-Dihydroxy-4-methylcyclohexa-3,5-diene-1-carboxylate + NAD+ <=> 4-Methylcatechol + CO2 + NADH + H+ (R05292, EC 1.3.1.67). Catalysed by dihydroxycyclohexadiene carboxylate dehydrogenase: benD.
Step 5: New starting compound: o-Toluate <=> 1,2-Dihydroxy-6-methylcyclohexa-3,5-dienecarboxylate. o-Toluate + Oxygen + NADH + H+ <=> 1,2-Dihydroxy-6-methylcyclohexa-3,5-dienecarboxylate + NAD+ (R05428, EC 1.14.12.-). Catalysed by benzoate/toluate 1,2-dioxygenase subunit alpha: WJ12_16760; benzoate/toluate 1,2-dioxygenase subunit beta: WJ12_16755; benzoate/toluate 1,2-dioxygenase reductase component: WJ12_16750.
